BiGGr 562_50524: Cofactor and Prosthetic Group Biosynthesis (part 1 of 2)
Organism: Escherichia coli (genome 562.50524)
221 reactions and 185 genes.
The model file names no subsystems; reactions are grouped by the subsystem or pathway that their identifiers have in BiGG, VMH, KEGG or MetaCyc, so a group may be only a fragment of its pathway.

reaction | equation | compartment | EC | gene rule | PMID
3,4-Dihydroxy-2-butanone-4-phosphate synthase | D-ribulose 5-phosphate(2-) => (2S)-2-hydroxy-3-oxobutyl phosphate(2-) + formate + hydron | cytosol | 4.1.99.12 | DKLNOOIN_03925 | -
riboflavin synthase | 5-amino-6-(D-ribitylamino)uracil + (2S)-2-hydroxy-3-oxobutyl phosphate(2-) => 6,7-dimethyl-8-(1-D-ribityl)lumazine + 2 H2O + phosphate | cytosol | - | DKLNOOIN_01980 | -
riboflavin synthase | 2 6,7-dimethyl-8-(1-D-ribityl)lumazine => 5-amino-6-(D-ribitylamino)uracil + riboflavin | cytosol | 2.5.1.9 | DKLNOOIN_00646 | -
Riboflavin kinase | ATP(4-) + riboflavin => FMN + ADP(3-) + hydron | cytosol | - | DKLNOOIN_02380 | -
Acid phosphatase (FMN) | FMN + H2O => phosphate + riboflavin | cytosol | - | DKLNOOIN_03160 or DKLNOOIN_01949 or DKLNOOIN_01569 | -
flavin reductase | hydron + NADPH(4-) + riboflavin => NADP(3-) + 1,5-dihydroriboflavin | cytosol | 1.5.1.30, 1.5.1.41 | DKLNOOIN_03110 or (DKLNOOIN_04353 and DKLNOOIN_04354) | -
glutathione oxidoreductase | glutathione disulfide(2-) + hydron + NADPH(4-) <=> 2 glutathionate(1-) + NADP(3-) | cytosol | 1.8.1.7 | DKLNOOIN_03485 | -
formaldehyde glutathione ligase (spontaneous) | formaldehyde + glutathionate(1-) <=> S-(hydroxymethyl)glutathione(1-) | cytosol | 4.4.1.22 | none (spontaneous) | -
formaldehyde dehydrogenase | S-(hydroxymethyl)glutathione(1-) + NAD(1-) <=> S-formylglutathionate(1-) + hydron + NADH(2-) | cytosol | 1.1.1, 1.1.1.284 | DKLNOOIN_02028 | -
S-Formylglutathione hydralase | S-formylglutathionate(1-) + H2O => formate + glutathionate(1-) + hydron | cytosol | 3.1.2.12 | DKLNOOIN_04893 or DKLNOOIN_02029 | -
5-amino-6-(5-phosphoribosylamino)uracil reductase | 5-amino-6-(5-phospho-D-ribosylamino)uracil(2-) + hydron + NADPH(4-) => 5-amino-6-(5-phosphoribitylamino)uracil(2-) + NADP(3-) | cytosol | 1.1.1.193 | DKLNOOIN_01981 | -
pyrimidine phosphatase | 5-amino-6-(5-phosphoribitylamino)uracil(2-) + H2O => 5-amino-6-(D-ribitylamino)uracil + phosphate | cytosol | 3.1.3.-, 3.1.3.104 | DKLNOOIN_01569 or DKLNOOIN_03160 | -
NADP phosphatase | H2O + NADP(3-) => NAD(1-) + phosphate | cytosol | 3.1.3.-, 3.1.3.1, 3.1.3.2 | - | -
Sirohydrochlorin dehydrogenase (NAD) | NAD(1-) + precorrin-2(7-) => Sirohydrochlorin + hydron + NADH(2-) | cytosol | - | DKLNOOIN_03612 | -
Sirohydrochlorin ferrochelatase | Sirohydrochlorin + iron(2+) => 3 hydron + siroheme(8-) | cytosol | - | DKLNOOIN_03612 | -
coproporphyrinogen oxidase (O2 required) | coproporphyrinogen III(4-) + 2 hydron + dioxygen => 2 CO2 + 2 H2O + protoporphyrinogen(2-) | cytosol | 1.3.3.3 | DKLNOOIN_04621 | -
protoporphyrinogen oxidase (aerobic) | 1.5 dioxygen + protoporphyrinogen(2-) => 3 H2O + protoporphyrinate | cytosol | 1.3.3.4 | DKLNOOIN_03104 | -
Ferrochelatase | iron(2+) + protoporphyrinate => 2 hydron + ferroheme b(2-) | cytosol | 4.99.1.1 | DKLNOOIN_01921 or DKLNOOIN_04626 or DKLNOOIN_01311 | -
uroporphyrinogen decarboxylase (uroporphyrinogen III) | 4 hydron + uroporphyrinogen III(8-) => 4 CO2 + coproporphyrinogen III(4-) | cytosol | 4.1.1.37 | DKLNOOIN_02912 | -
Oxygen Independent coproporphyrinogen-III oxidase | 2 (S)-S-adenosyl-L-methionine + coproporphyrinogen III(4-) => 2 CO2 + 2 5'-deoxyadenosine + 2 L-methionine + protoporphyrinogen(2-) | cytosol | 1.3.98.3, 1.3.99.22 | DKLNOOIN_03476 | -
5'-deoxyadenosine nuclosidase | 5'-deoxyadenosine + H2O => 5-deoxy-D-ribose + adenine | cytosol | - | DKLNOOIN_02233 | -
protoporphyrinogen oxidase (anaerobic) | 3 fumarate(2-) + protoporphyrinogen(2-) => protoporphyrinate + 3 succinate(2-) | cytosol | 1.3.3.4 | DKLNOOIN_03104 | -
thiamine-phosphate diphosphorylase | 4-amino-2-methyl-5-diphosphonatooxymethylpyrimidine(3-) + 4-methyl-5-(2-phosphonatooxyethyl)thiazole(2-) + hydron => diphosphate(3-) + thiamine(1+) monophosphate(2-) | cytosol | 2.5.1.3 | DKLNOOIN_02916 | -
(L-seryl)adenylate synthase | ATP(4-) + hydron + L-serine <=> diphosphate(3-) + L-seryl-AMP | cytosol | - | DKLNOOIN_01827 | -
enterochelin synthase | 3 2,3-dihydroxybenzoyl 5'-adenylate(1-) + 3 L-seryl-AMP => 6 adenosine 5'-monophosphate(2-) + enterobactin + 9 hydron | cytosol | - | DKLNOOIN_01831 | -
phosphopantothenoylcysteine decarboxylase | N-[(R)-4-phosphonatopantothenoyl]-L-cysteinate(3-) + hydron => CO2 + D-pantetheine 4'-phosphate(2-) | cytosol | 4.1.1.36 | DKLNOOIN_03336 | -
pantetheine-phosphate adenylyltransferase | ATP(4-) + hydron + D-pantetheine 4'-phosphate(2-) => 3'-dephospho-CoA(2-) + diphosphate(3-) | cytosol | 2.7.7.3 | DKLNOOIN_03341 | -
dephospho-CoA kinase | ATP(4-) + 3'-dephospho-CoA(2-) => ADP(3-) + coenzyme A(4-) + hydron | cytosol | 2.7.1.24 | DKLNOOIN_02298 | -
ThDP adenylyl transferase | ADP(3-) + hydron + thiamine(1+) diphosphate(3-) => adenosine thiamine triphosphate(2-) + phosphate | cytosol | 2.7.7 | - | -
Acyl-carrier protein synthase | Apoprotein + coenzyme A(4-) => Acyl carrier protein + hydron + adenosine 3',5'-bismonophosphate(4-) | cytosol | - | DKLNOOIN_04513 or DKLNOOIN_03512 | -
FMN adenylyltransferase | FMN + ATP(4-) + hydron => FAD + diphosphate(3-) | cytosol | - | DKLNOOIN_02380 | -
nicotinamide-nucleotide adenylyltransferase | ATP(4-) + hydron + NMN(-) => NAD(1-) + diphosphate(3-) | cytosol | 2.7.7.1, 2.7.7.18 | DKLNOOIN_02415 or DKLNOOIN_01774 | -
NAD diphosphatase | H2O + NAD(1-) => adenosine 5'-monophosphate(2-) + 2 hydron + NMN(-) | cytosol | 3.6.1.22, 3.6.1.9 | DKLNOOIN_02913 or DKLNOOIN_04643 | -
2,3-dihydro-2,3-dihydroxybenzoate dehydrogenase | 2,3-dihydroxy-2,3-dihydrobenzoate + NAD(1-) <=> 2,3-dihydroxybenzoate + hydron + NADH(2-) | cytosol | 1.3.1.28 | DKLNOOIN_01816 | -
2,3-dihydroxybenzoate adenylate synthase | 2,3-dihydroxybenzoate + ATP(4-) + hydron => 2,3-dihydroxybenzoyl 5'-adenylate(1-) + diphosphate(3-) | cytosol | 2.7.7.58 | DKLNOOIN_01818 | -
Glutamyl-tRNA reductase | L-Glutamyl-tRNA(Glu) + hydron + NADPH(4-) => TRNA (Glu) + (S)-4-amino-5-oxopentanoic acid + NADP(3-) | cytosol | - | DKLNOOIN_01055 | -
glutamate-1-semialdehyde aminotransferase | (S)-4-amino-5-oxopentanoic acid <=> 5-aminolevulinic acid | cytosol | 5.4.3.8 | DKLNOOIN_02238 | -
porphobilinogen synthase | 2 5-aminolevulinic acid => 2 H2O + hydron + porphobilinogen(1-) | cytosol | 4.2.1.24 | DKLNOOIN_02022 | -
1-deoxy-D-xylulose 5-phosphate synthase | glyceraldehyde 3-phosphate(2-) + hydron + pyruvate => CO2 + 1-deoxy-D-xylulose 5-phosphate(2-) | cytosol | 2.2.1.7 | DKLNOOIN_01832 | -
1-deoxy-D-xylulose reductoisomerase | 1-deoxy-D-xylulose 5-phosphate(2-) + hydron + NADPH(4-) => 2-C-methyl-D-erythritol 4-phosphate(2-) + NADP(3-) | cytosol | 1.1.1.267 | DKLNOOIN_02221 | -
2-C-methyl-D-erythritol 4-phosphate cytidylyltransferase | 2-C-methyl-D-erythritol 4-phosphate(2-) + CTP(4-) + hydron => 4-CDP-2-C-methyl-D-erythritol(2-) + diphosphate(3-) | cytosol | 2.7.7.60 | DKLNOOIN_04364 | -
4-(cytidine 5'-diphospho)-2-C-methyl-D-erythritol kinase | 4-CDP-2-C-methyl-D-erythritol(2-) + ATP(4-) => 4-CDP-2-C-methyl-D-erythritol 2-phosphate(4-) + ADP(3-) + hydron | cytosol | 2.7.1.148 | DKLNOOIN_01057 | -
2-C-methyl-D-erythritol 2,4-cyclodiphosphate synthase | 4-CDP-2-C-methyl-D-erythritol 2-phosphate(4-) => 2-C-methyl-D-erythritol 2,4-cyclic diphosphate(2-) + cytidine 5'-monophosphate(2-) | cytosol | 4.6.1.12 | DKLNOOIN_04365 | -
2C-methyl-D-erythritol 2,4 cyclodiphosphate dehydratase | 2-C-methyl-D-erythritol 2,4-cyclic diphosphate(2-) + 2 Flavodoxin reduced + hydron => 2 Flavodoxin semi oxidized + (2E)-4-hydroxy-3-methylbut-2-enyl diphosphate(3-) + H2O | cytosol | - | (DKLNOOIN_04555 and DKLNOOIN_04200) or (DKLNOOIN_04555 and DKLNOOIN_01725) | -
1-hydroxy-2-methyl-2-(E)-butenyl 4-diphosphate reductase (dmpp) | (2E)-4-hydroxy-3-methylbut-2-enyl diphosphate(3-) + hydron + NADH(2-) => prenyl diphosphate(3-) + H2O + NAD(1-) | cytosol | 1.17.1.2 | DKLNOOIN_02376 | -
dimethylallyltranstransferase | prenyl diphosphate(3-) + isopentenyl diphosphate(3-) => geranyl diphosphate(3-) + diphosphate(3-) | cytosol | 2.5.1.1 | DKLNOOIN_01974 | -
geranyltranstransferase | geranyl diphosphate(3-) + isopentenyl diphosphate(3-) => 2-trans,6-trans-farnesyl diphosphate(3-) + diphosphate(3-) | cytosol | 2.5.1.10 | DKLNOOIN_01974 | -
Undecaprenyl diphosphate synthase | 2-trans,6-trans-farnesyl diphosphate(3-) + 8 isopentenyl diphosphate(3-) => 8 diphosphate(3-) + ditrans,polycis-undecaprenyl diphosphate(3-) | cytosol | 2.5.1, 2.5.1.31, 2.5.1. | DKLNOOIN_02220 | -
Heme O synthase | 2-trans,6-trans-farnesyl diphosphate(3-) + H2O + ferroheme b(2-) => ferroheme o(2-) + diphosphate(3-) | cytosol | - | DKLNOOIN_01967 | -
Octaprenyl pyrophosphate synthase | 2-trans,6-trans-farnesyl diphosphate(3-) + 5 isopentenyl diphosphate(3-) => all-trans-octaprenyl diphosphate(3-) + 5 diphosphate(3-) | cytosol | 2.5.1.90 | DKLNOOIN_03792 | -
Hydroxybenzoate octaprenyltransferase | 4-hydroxybenzoate + all-trans-octaprenyl diphosphate(3-) => 4-hydroxy-3-octaprenylbenzoate + diphosphate(3-) | cytosol | 2.5.1.39 | DKLNOOIN_02861 | -
Octaprenyl-hydroxybenzoate decarboxylase | 4-hydroxy-3-octaprenylbenzoate + hydron => 2-octaprenylphenol + CO2 | cytosol | 4.1.1.98 | DKLNOOIN_04735 | -
2-Octaprenylphenol hydroxylase (anaerobic) | 2-octaprenylphenol + 2 ATP(4-) + 3 H2O + NAD(1-) => 3-(all-trans-octaprenyl)benzene-1,2-diol + 2 ADP(3-) + 3 hydron + NADH(2-) + 2 phosphate | cytosol | - | - | -
2-octaprenyl-6-hydroxyphenol methylase | 3-(all-trans-octaprenyl)benzene-1,2-diol + (S)-S-adenosyl-L-methionine => 2-methoxy-6-(all-trans-octaprenyl)phenol + S-adenosyl-L-homocysteine zwitterion + hydron | cytosol | 2.1.1.222 | DKLNOOIN_04811 | -
2-octaprenyl-6-methoxyphenol hydroxylase (NADPH) | 2-methoxy-6-(all-trans-octaprenyl)phenol + hydron + NADPH(4-) + dioxygen => 6-methoxy-2-octaprenylhydroquinone + H2O + NADP(3-) | cytosol | - | DKLNOOIN_04189 | -
2-Octaprenyl-6-methoxy-benzoquinol methylase | 6-methoxy-2-octaprenylhydroquinone + (S)-S-adenosyl-L-methionine => 5-methoxy-2-methyl-3-octaprenylhydroquinone + S-adenosyl-L-homocysteine zwitterion + hydron | cytosol | 2.1.1.201 | DKLNOOIN_03119 | -
2-Octaprenyl-3-methyl-6-methoxy-1,4-benzoquinol hydroxylase (anaerobic) | 5-methoxy-2-methyl-3-octaprenylhydroquinone + 2 ATP(4-) + 3 H2O + NAD(1-) => 3-demethylubiquinol-8 + 2 ADP(3-) + 3 hydron + NADH(2-) + 2 phosphate | cytosol | - | - | -
3-Dimethylubiquinonol 3-methyltransferase | 3-demethylubiquinol-8 + (S)-S-adenosyl-L-methionine => S-adenosyl-L-homocysteine zwitterion + hydron + ubiquinol-8 | cytosol | 2.1.1.64 | DKLNOOIN_04811 | -
nicotinate-nucleotide diphosphorylase (carboxylating) | 2 hydron + 5-O-phosphonato-alpha-D-ribofuranosyl diphosphate(5-) + quinolinate(2-) => CO2 + nicotinate D-ribonucleotide(2-) + diphosphate(3-) | cytosol | 2.4.2.19 | DKLNOOIN_02293 | -
Nicotinate-nucleotide dimethylbenzimidazole phosphoribosyltransferase | 5,6-dimethylbenzimidazole + nicotinate D-ribonucleotide(2-) => alpha-ribazole 5'-phosphate(2-) + hydron + nicotinate | cytosol | 2.4.2.21 | DKLNOOIN_00130 | -
alpha-ribazole 5-phosphate phosphatase | alpha-ribazole 5'-phosphate(2-) + H2O => phosphate + alpha-ribazole | cytosol | 3.1.3.73 | DKLNOOIN_01775 | -
Adenosylcobalamin 5'-phosphate synthase | adenosylcobinamide guanosyl diphosphate(1-) + alpha-ribazole => cobamamide + guanosine 5'-monophosphate(2-) + hydron | cytosol | 2.7.8.26 | DKLNOOIN_00129 | -
cob(I)alamin adenosyltransferase | ATP(4-) + cob(I)alamin(1-) + hydron <=> cobamamide + triphosphate(4-) | cytosol | 2.5.1.17 | DKLNOOIN_00921 | -
Cobinamide adenyltransferase | ATP(4-) + cobinamide + hydron <=> adenosylcobinamide + triphosphate(4-) | cytosol | 2.5.1.17 | DKLNOOIN_00921 | -
Adenosyl cobinamide kinase | adenosylcobinamide + ATP(4-) => adenosylcobinamide phosphate(1-) + ADP(3-) + hydron | cytosol | 2.7.1.156 | DKLNOOIN_00128 | -
Adenosyl cobinamide phosphate guanyltransferase | adenosylcobinamide phosphate(1-) + GTP(4-) + hydron => adenosylcobinamide guanosyl diphosphate(1-) + diphosphate(3-) | cytosol | 2.7.7.62 | DKLNOOIN_00128 | -
FAD reductase | FAD + hydron + NADH(2-) => FADH2(2-) + NAD(1-) | cytosol | - | DKLNOOIN_03110 | -
Fe(III) reduction | FADH2(2-) + 2 iron(3+) => FAD + 2 iron(2+) + 2 hydron | cytosol | - | DKLNOOIN_03110 | -
SUF [2Fe-2S] Synthesis | SufBCD scaffold complex + 2 SufSE with bound sulfur + ATP(4-) + FADH2(2-) + 2 iron(2+) + H2O => FAD + SufBCD with bound [2Fe-2S] cluster + 2 SufSE sulfur acceptor complex + ADP(3-) + 7 hydron + phosphate | cytosol | - | DKLNOOIN_00628 and DKLNOOIN_00625 and DKLNOOIN_00627 and DKLNOOIN_00626 and DKLNOOIN_00629 | -
SUF [2Fe-2S] Transfer | SufBCD with bound [2Fe-2S] cluster + 4 hydron => di-mu-sulfido-diiron(2+) + SufBCD scaffold complex | cytosol | - | DKLNOOIN_00626 and DKLNOOIN_00627 and DKLNOOIN_00624 and DKLNOOIN_00625 | -
Biotin synthase | di-mu-sulfido-diiron(2+) + (S)-S-adenosyl-L-methionine + (4R,5S)-dethiobiotin(1-) => [2Fe-1S] desulfurated iron-sulfur cluster + biotinate + 5'-deoxyadenosine + hydron + L-methionine | cytosol | - | DKLNOOIN_01637 | -
SUF [2Fe-2S] regeneration | [2Fe-1S] desulfurated iron-sulfur cluster + SufBCD scaffold complex + SufSE with bound sulfur + ATP(4-) + H2O => SufBCD with bound [2Fe-2S] cluster + SufSE sulfur acceptor complex + ADP(3-) + 5 hydron + phosphate | cytosol | - | DKLNOOIN_00628 and DKLNOOIN_00629 and DKLNOOIN_00626 and DKLNOOIN_00627 and DKLNOOIN_00625 | -
SUF [2Fe-2S] Synthesis II | SufBCD with bound [2Fe-2S] cluster + 2 SufSE with bound sulfur + ATP(4-) + FADH2(2-) + 2 iron(2+) + H2O => FAD + SufBCD with two bound [2Fe-2S] clusters + 2 SufSE sulfur acceptor complex + ADP(3-) + 7 hydron + phosphate | cytosol | - | DKLNOOIN_00628 and DKLNOOIN_00625 and DKLNOOIN_00627 and DKLNOOIN_00626 and DKLNOOIN_00629 | -
SUF [4Fe-4S] Reduction | SufBCD with two bound [2Fe-2S] clusters + FADH2(2-) + 2 hydron => FAD + SufBCD with bound [4Fe-4S] cluster | cytosol | - | DKLNOOIN_00626 and DKLNOOIN_00627 and DKLNOOIN_00625 | -
SUF [4Fe-4S] Transfer | SufBCD with bound [4Fe-4S] cluster + 4 hydron => tetra-mu3-sulfido-tetrairon(2+) + SufBCD scaffold complex | cytosol | - | DKLNOOIN_00626 and DKLNOOIN_00627 and DKLNOOIN_00624 and DKLNOOIN_00625 | -
Lipoate synthase | tetra-mu3-sulfido-tetrairon(2+) + Octanoate (protein bound) + 2 (S)-S-adenosyl-L-methionine + hydron + NAD(1-) => di-mu-sulfido-diiron(2+) + Lipoate (protein bound) + 2 5'-deoxyadenosine + 2 iron(2+) + 2 L-methionine + NADH(2-) | cytosol | - | DKLNOOIN_01785 | -
ISC [2Fe-2S] Synthesis | 2 IscS with bound sulfur + IscU scaffold protein + FADH2(2-) + 2 iron(2+) => FAD + 2 IscS sulfur acceptor protein + IscU with bound [2Fe-2S] cluster + 6 hydron | cytosol | - | DKLNOOIN_04540 and DKLNOOIN_04541 | -
ISC Cysteine desulfuration | IscS sulfur acceptor protein + L-cysteine zwitterion => IscS with bound sulfur + L-alanine | cytosol | - | DKLNOOIN_04540 | -
MoaD sulfuration (nadh, assumed) | IscS with bound sulfur + MoaD Protein with bound AMP + NADH(2-) => IscS sulfur acceptor protein + MoaD Protein with thiocarboxylate + adenosine 5'-monophosphate(2-) + NAD(1-) | cytosol | - | DKLNOOIN_01628 and DKLNOOIN_04540 | -
Molybdopterin synthase | Cyclic pyranopterin monophosphate + 2 MoaD Protein with thiocarboxylate + copper(2+) => 2 MoaD Protein with carboxylate + Molybdopterin + 5 hydron | cytosol | - | DKLNOOIN_01627 and DKLNOOIN_01628 | -
Molybdopterin synthase sulfurylase | MoaD Protein with carboxylate + ATP(4-) + hydron => MoaD Protein with bound AMP + diphosphate(3-) | cytosol | - | DKLNOOIN_01587 | -
Molybdopterin adenylyltransferase | Molybdopterin + ATP(4-) + hydron => Adenylated molybdopterin + diphosphate(3-) | cytosol | - | DKLNOOIN_02395 | -
Bis-molybdenum cofactor synthase | Molybdenum cofactor + Adenylated molybdopterin => Bis-molybdenum cofactor + adenosine 5'-monophosphate(2-) + copper(2+) | cytosol | - | DKLNOOIN_01586 | -
Bis-molybdopterin guanine dinucleotide synthase (single GDP) | Bis-molybdenum cofactor + GTP(4-) + hydron => Bis-molybdopterin mono-guanine dinucleotide + diphosphate(3-) | cytosol | - | DKLNOOIN_03098 or (DKLNOOIN_03098 and DKLNOOIN_03099) | -
Bis-molybdopterin guanine dinucleotide synthase | Bis-molybdopterin mono-guanine dinucleotide + GTP(4-) + hydron => Bis-molybdopterin guanine dinucleotide + diphosphate(3-) | cytosol | - | (DKLNOOIN_03098 and DKLNOOIN_03099) or DKLNOOIN_03098 | -
Tungsten bispterin cofactor synthase | Adenylated molybdopterin + Tungsten binding cofactor => Tungsten bispterin cofactor + adenosine 5'-monophosphate(2-) + copper(2+) | cytosol | - | DKLNOOIN_01586 | -
Tungsten bispterin guanine dinucleotide synthase (single GDP) | Tungsten bispterin cofactor + GTP(4-) + hydron => Tungsten bispterin cofactor mono-guanine dinucleotide + diphosphate(3-) | cytosol | - | (DKLNOOIN_03098 and DKLNOOIN_03099) or DKLNOOIN_03098 | -
Tungsten bispterin guanine dinucleotide synthase | Tungsten bispterin cofactor mono-guanine dinucleotide + GTP(4-) + hydron => Tungsten bispterin cofactor guanine dinucleotide + diphosphate(3-) | cytosol | - | (DKLNOOIN_03098 and DKLNOOIN_03099) or DKLNOOIN_03098 | -
Tungsten pterin cofactor synthase | Adenylated molybdopterin + 2 hydron + tungstate => Tungsten binding cofactor + adenosine 5'-monophosphate(2-) + copper(2+) + H2O | cytosol | - | DKLNOOIN_01586 | -
Molybdenum cofactor synthase | Adenylated molybdopterin + 2 hydron + molybdate => Molybdenum cofactor + adenosine 5'-monophosphate(2-) + copper(2+) + H2O | cytosol | - | DKLNOOIN_01586 | -
Molybdopterin guanine dinucleotide synthase | Molybdenum cofactor + GTP(4-) + hydron => Molybdopterin guanine dinucleotide + diphosphate(3-) | cytosol | - | (DKLNOOIN_03098 and DKLNOOIN_03099) or DKLNOOIN_03098 | -
Molybdopterin cytidine dinucleotide synthase | Molybdenum cofactor + CTP(4-) + hydron => Molybdopterin cytosine dinucleotide + diphosphate(3-) | cytosol | - | DKLNOOIN_04218 | -
1-hydroxy-2-methyl-2-(E)-butenyl 4-diphosphate reductase (ipdp) | (2E)-4-hydroxy-3-methylbut-2-enyl diphosphate(3-) + hydron + NADH(2-) => H2O + isopentenyl diphosphate(3-) + NAD(1-) | cytosol | 1.17.1.2 | DKLNOOIN_02376 | -
isopentenyl-diphosphate D-isomerase | isopentenyl diphosphate(3-) <=> prenyl diphosphate(3-) | cytosol | 5.3.3.2 | DKLNOOIN_04206 | -
NAD kinase | ATP(4-) + NAD(1-) => ADP(3-) + hydron + NADP(3-) | cytosol | 2.7.1.23 | DKLNOOIN_04464 | -
FMN reductase | FMN + hydron + NADPH(4-) => FMNH2(2-) + NADP(3-) | cytosol | - | DKLNOOIN_03110 or DKLNOOIN_01376 or (DKLNOOIN_04353 and DKLNOOIN_04354) | -
dihydrofolate reductase | dihydrofolate(2-) + hydron + NADPH(4-) <=> NADP(3-) + (6S)-5,6,7,8-tetrahydrofolate(2-) | cytosol | 1.5.1.3 | DKLNOOIN_00704 or DKLNOOIN_02355 | -
diaminohydroxyphosphoribosylaminopryrimidine deaminase (25drapp) | 2,5-diamino-6-(1-D-ribosylamino)pyrimidin-4(3H)-one 5'-phosphate(2-) + H2O + hydron => 5-amino-6-(5-phospho-D-ribosylamino)uracil(2-) + ammonium | cytosol | 3.5.4.26 | DKLNOOIN_01981 | -
aspartate 1-decarboxylase | L-aspartate(1-) + hydron => beta-alanine + CO2 | cytosol | 4.1.1.11, 4.1.1.15 | DKLNOOIN_02266 | -
pantothenate synthase | beta-alanine + ATP(4-) + (R)-pantoate => adenosine 5'-monophosphate(2-) + hydron + (R)-pantothenate + diphosphate(3-) | cytosol | 6.3.2.1 | DKLNOOIN_02263 | -
Biotin sulfoxide reductase | biotinate sulfoxide(1-) + hydron + NADPH(4-) => biotinate + H2O + NADP(3-) | cytosol | 1.-.-.- | DKLNOOIN_03423 | -
Biotin sulfoxide reductase | biotinate sulfoxide(1-) + hydron + NADH(2-) => biotinate + H2O + NAD(1-) | cytosol | - | DKLNOOIN_03423 | -
NAD nucleosidase | H2O + NAD(1-) => ADP-D-ribose(2-) + hydron + nicotinamide | cytosol | 3.2.2.5, 3.2.2.6, 3.5.1.- | - | -
Erythrose 4-phosphate dehydrogenase | D-erythrose 4-phosphate(2-) + H2O + NAD(1-) <=> 4-O-phosphonato-D-erythronate(3-) + 2 hydron + NADH(2-) | cytosol | 1.2.1.72 | DKLNOOIN_04171 or DKLNOOIN_00532 or DKLNOOIN_00827 | -
Erythronate 4-phosphate (4per) dehydrogenase | 4-O-phosphonato-D-erythronate(3-) + NAD(1-) <=> hydron + NADH(2-) + (R)-3-hydroxy-2-oxo-4-(phosphonatoooxy)butanoate | cytosol | 1.1.1.290 | DKLNOOIN_04726 | -
2-dehydropantoate 2-reductase | 2-dehydropantoate + hydron + NADPH(4-) => NADP(3-) + (R)-pantoate | cytosol | 1.1.1.169 | DKLNOOIN_01970 or DKLNOOIN_03198 | -
flavin reductase (NAD) | hydron + NADH(2-) + riboflavin => NAD(1-) + 1,5-dihydroriboflavin | cytosol | 1.5.1.36, 1.5.1.41 | DKLNOOIN_03110 | -
Pyridoxine 5'-phosphate synthase | 1-deoxy-D-xylulose 5-phosphate(2-) + NAD(1-) + 4-(phosphonatooxy)-L-threonine(2-) => CO2 + 2 H2O + hydron + NADH(2-) + pyridoxine 5'-phosphate(2-) + phosphate | cytosol | - | DKLNOOIN_04512 and DKLNOOIN_02349 | -
FMN reductase | FMN + hydron + NADH(2-) => FMNH2(2-) + NAD(1-) | cytosol | - | DKLNOOIN_01376 or DKLNOOIN_03110 | -